AGORA2 Salmonella enterica subsp enterica serovar Agona str 03 O 05: Inositol phosphate metabolism
Organism: Salmonella enterica subsp enterica serovar Agona str 03 O 05
17 reactions and 21 genes.

- H2O + 1-phosphatidyl-1D-myo-inositol 3,4-bisphosphate(5-) → 1-phosphatidyl-1D-myo-inositol 3-phosphate(3-) + phosphate in the cytosol. 1-Phosphatidyl-1D-Myo-Inositol-3, 4-Bisphosphate 4-Phosphohydrolase (EC 3.1.3.66), encoded by SA03_RS27320. Rhea 17196; KEGG R07299.
- H2O + 1-phosphatidyl-1D-myo-inositol 3,4-bisphosphate(5-) → 1-phosphatidyl-1D-myo-inositol 4-phosphate(3-) + phosphate in the cytosol. Phosphatidylinositol-3, 4, 5-Trisphosphate 3-Phosphatase (EC 3.1.3.67), encoded by WP_000106854.1.
- ATP + 1-phosphatidyl-1D-myo-inositol 4-phosphate(3-) ⇌ ADP + H+ + phosphatidylinositol 4,5-bisphosphate in the cytosol. ATP:1-phosphatidyl-1D-myo-inositol-4-phosphate 5-phosphotransferase, encoded by WP_000983569.1 or WP_000818621.1.
- H2O + 1-phosphatidyl-1D-myo-inositol 3,4,5-trisphosphate(7-) ⇌ phosphatidylinositol 4,5-bisphosphate + phosphate in the cytosol. Phosphatidylinositol-3,4,5-trisphosphate 3-phosphohydrolase, encoded by WP_000948795.1.
- H2O + 1D-myo-Inositol 1,3-bisphosphate → 1D-myo-inositol 1-phosphate(2-) + phosphate in the cytosol. Inositol-1, 3-Bisphosphate 3-Phosphatase (EC 3.1.3.64), encoded by WP_000106854.1. MetaNetX MNXR101563.
- H2O + 1D-myo-inositol 1-phosphate(2-) → myo-inositol + phosphate in the cytosol. Myo-Inositol 1-Phosphatase (EC 3.1.3.25), encoded by SA03_RS24690. Rhea 27673; KEGG R01185; MetaNetX MNXR101570.
- myo-inositol + NAD+ → 2-Inosose + H+ + NADH in the cytosol. inositol 2 dehydrogenase (EC 1.1.1.18), encoded by WP_000172704.1 or WP_000736098.1. MetaNetX MNXR3109.
- 2-Inosose → D-2,3-Diketo 4-deoxy-epi-inositol + H2O in the cytosol. 2-Inosose dehydratase (EC 4.2.1.44), encoded by SA03_RS27215. MetaNetX MNXR73960.
- D-2,3-Diketo 4-deoxy-epi-inositol + H2O → 2-deoxy-5-keto-D-gluconic acid + H+ in the cytosol. D-2,3-Diketo 4-deoxy-epi-inositol dehydratase (EC 3.7.1), encoded by SA03_RS27185. MetaNetX MNXR87216.
- 5-Deoxy glucuronic acid ⇌ 2-deoxy-5-keto-D-gluconic acid in the cytosol. 5-deoxy-glucuronate isomerase (EC 5.3.1.-) (EC 5.3.1.30), encoded by SA03_RS27230 or WP_000002010.1. MetaNetX MNXR18179.
- ATP + 2-deoxy-5-keto-D-gluconic acid → ADP + 6-phosphonato-5-dehydro-2-deoxy-D-gluconate(3-) + H+ in the cytosol. 2-Deoxy-5-Keto-D-gluconate kinase (EC 2.7.1.92), encoded by (SA03_RS27230 or WP_000002010.1) and SA03_RS27190. MetaNetX MNXR8291.
- D-2,3-Diketo 4-deoxy-epi-inositol + H2O → 5-Deoxy glucuronic acid + H+ in the cytosol. D-2,3-Dikety 4-deoxy-epi-inisitol dehydratase (EC 3.7.1.22), encoded by SA03_RS27185 or (SA03_RS20965 or WP_001098923.1). MetaNetX MNXR75503.
- ATP + 1D-myo-inositol 1,4,5-trisphosphate(6-) → ADP + H+ + 1D-myo-inositol 1,3,4,5-tetrakisphosphate(8-) in the cytosol. Inositol-1, 4, 5-Trisphosphate 3-Kinase, encoded by WP_000561696.1 or SA03_RS18935. MetaNetX MNXR101564.
- H2O + 1D-myo-Inositol 3,4-bisphosphate → 1D-myo-inositol 3-phosphate(2-) + phosphate in the cytosol. Inositol-3, 4-Bisphosphate 4-Phosphatase (EC 3.1.3.66), encoded by SA03_RS27320. MetaNetX MNXR100776.
- H2O + 1D-myo-inositol 3-phosphate(2-) → myo-inositol + phosphate in the cytosol. Myo-Inositol 3-Phosphatase (EC 3.1.3.25), encoded by SA03_RS24690. Rhea 30742; KEGG R01187; MetaNetX MNXR101574.
- H2O + 1D-myo-inositol 4-phosphate(2-) → myo-inositol + phosphate in the cytosol. Myo-Inositol 4-Phosphatase (EC 3.1.3.25), encoded by SA03_RS24690. Rhea 30738; KEGG R01186; MetaNetX MNXR101579.
- H2O + myo-inositol hexakisphosphate(12-) ⇌ myo-inositol 1,3,4,5,6-pentakisphosphate(10-) + phosphate in the cytosol. myo-Inositol-hexakisphosphate 6-phosphohydrolase, encoded by SA03_RS30250 or WP_001132983.1 or SA03_RS28235 or SA03_RS23605.